Cardiolipin Biosynthesis CL(16:0/16:0/22:6(4Z,7Z,10Z,13Z,16Z,19Z)/22:6(4Z,7Z,10Z,13Z,16Z,19Z)) (SMP0077251, PW078267)

Organism: Bos taurus
Category: Metabolite Pathway / Metabolic
Propagated by homology from SMP0027054

Summary:
Cardiolipin (CL) is an important component of the inner mitochondrial membrane where it constitutes about 20% of the total lipid composition. It is essential for the optimal function of numerous enzymes that are involved in mitochondrial energy metabolism. (Wikipedia) Cardiolipin biosynthesis occurs mainly in the mitochondria, but there also exists an alternative synthesis route for CDP-diacylglycerol that takes place in the endoplasmic reticulum. This second route may supplement this pathway. All membrane-localized enzymes are coloured dark green in the image. First, dihydroxyacetone phosphate (or glycerone phosphate) from glycolysis is used by the cytosolic enzyme glycerol-3-phosphate dehydrogenase [NAD(+)] to synthesize sn-glycerol 3-phosphate. Second, the mitochondrial outer membrane enzyme glycerol-3-phosphate acyltransferase esterifies an acyl-group to the sn-1 position of sn-glycerol 3-phosphate to form 1-acyl-sn-glycerol 3-phosphate (lysophosphatidic acid or LPA). Third, the enzyme 1-acyl-sn-glycerol-3-phosphate acyltransferase converts LPA into phosphatidic acid (PA or 1,2-diacyl-sn-glycerol 3-phosphate) by esterifying an acyl-group to the sn-2 position of the glycerol backbone. PA is then transferred to the inner mitochondrial membrane to continue cardiolipin synthesis. Fourth, magnesium-dependent phosphatidate cytidylyltransferase catalyzes the conversion of PA into CDP-diacylglycerol. Fifth, CDP-diacylglycerol--glycerol-3-phosphate 3-phosphatidyltransferase synthesizes phosphatidylglycerophosphate (PGP). Sixth, phosphatidylglycerophosphatase and protein-tyrosine phosphatase dephosphorylates PGP to form phosphatidylglycerol (PG). Last, cardiolipin synthase catalyzes the synthesis of cardiolipin by transferring a phosphatidyl group from a second CDP-diacylglycerol to PG. It requires a divalent metal cation cofactor.

Steps:
1. NADH + Dihydroxyacetone phosphate + Hydrogen Ion => NAD + Glycerol 3-phosphate; catalysed by Glycerol-3-phosphate dehydrogenase [NAD(+)], cytoplasmic (GPD1)
2. Palmityl-CoA + Glycerol 3-phosphate => Coenzyme A + LPA(16:0/0:0); catalysed by Dihydroxyacetone phosphate acyltransferase (GNPAT)
3. Palmityl-CoA + LPA(16:0/0:0) => Coenzyme A + PA(16:0/16:0); catalysed by 1-acyl-sn-glycerol-3-phosphate acyltransferase delta (AGPAT4)
4. Transport: PA(16:0/16:0) [Mitochondrial Outer Membrane] => PA(16:0/16:0) [Mitochondrial Inner Membrane]
5. Cytidine triphosphate + PA(16:0/16:0) => Pyrophosphate + CDP-DG(16:0/16:0); catalysed by Phosphatidate cytidylyltransferase 2 (CDS2); EC 2.7.7.41
6. Glycerol 3-phosphate + CDP-DG(16:0/16:0) => Cytidine monophosphate + PGP(16:0/16:0); catalysed by CDP-diacylglycerol--glycerol-3-phosphate 3-phosphatidyltransferase, mitochondrial (PGS1); EC 2.7.8.5
7. Water + PGP(16:0/16:0) => PG(16:0/16:0) + Phosphate; catalysed by Protein tyrosine phosphatase, mitochondrial 1 (PTPMT1)
8. PG(16:0/16:0) + CDP-DG(22:6(4Z,7Z,10Z,13Z,16Z,19Z)/22:6(4Z,7Z,10Z,13Z,16Z,19Z)) => Cytidine monophosphate + CL(16:0/16:0/22:6(4Z,7Z,10Z,13Z,16Z,19Z)/22:6(4Z,7Z,10Z,13Z,16Z,19Z)); catalysed by CRLS1 protein (CRLS1)

Linked pathways:
Glycolysis via Dihydroxyacetone phosphate

Proteins:
Glycerol-3-phosphate dehydrogenase [NAD(+)], cytoplasmic (GPD1, Q5EA88); Phosphatidate cytidylyltransferase 2 (CDS2, A0JNC1); Dihydroxyacetone phosphate acyltransferase (GNPAT, A4IF87); CDP-diacylglycerol--glycerol-3-phosphate 3-phosphatidyltransferase, mitochondrial (PGS1, Q2KJ28); CRLS1 protein (CRLS1, A5PJS7); Protein tyrosine phosphatase, mitochondrial 1 (PTPMT1, Q2NKZ7); 1-acyl-sn-glycerol-3-phosphate acyltransferase delta (AGPAT4, Q5E9R2)

Metabolites:
CDP-DG(16:0/16:0); CDP-DG(22:6(4Z,7Z,10Z,13Z,16Z,19Z)/22:6(4Z,7Z,10Z,13Z,16Z,19Z)); CL(16:0/16:0/22:6(4Z,7Z,10Z,13Z,16Z,19Z)/22:6(4Z,7Z,10Z,13Z,16Z,19Z)); Coenzyme A; Cytidine monophosphate; Cytidine triphosphate; Dihydroxyacetone phosphate; Glycerol 3-phosphate; Hydrogen Ion; LPA(16:0/0:0); NAD; NADH; PA(16:0/16:0); PG(16:0/16:0); PGP(16:0/16:0); Palmityl-CoA; Phosphate; Pyrophosphate; Water

References:
PMID 22409430, PMID 16305752, PMID 19393038